One subsystem of Serratia_liquefaciens_S45_bc45_testmultiplegenomes (TheMEMOLab/SalmonMicrobialGenomeAtlas_SMGA), a genome-scale metabolic model of Serratia liquefaciens: 5 reactions and 7 genes.
The model file names no subsystems; reactions are grouped by the subsystem or pathway that their identifiers have in BiGG, VMH, KEGG or MetaCyc, so a group may be only a fragment of its pathway.

1. 1D myo Inositol 1 phosphate phosphohydrolase, EC 3.1.3.25
   H2O + 1D-myo-Inositol 1-phosphate → Phosphate + Myo-Inositol  (cytosol)
   Genes: Serratia_liquefaciens_S45_bc45__testmultiplegenomes.RAST.CDS.3183 or Serratia_liquefaciens_S45_bc45__testmultiplegenomes.RAST.CDS.3856

2. 1D myo Inositol 4 phosphate phosphohydrolase, EC 3.1.3.25
   H2O + 1D-myo-Inositol 4-phosphate → Phosphate + Myo-Inositol  (cytosol)
   Genes: Serratia_liquefaciens_S45_bc45__testmultiplegenomes.RAST.CDS.3856 or Serratia_liquefaciens_S45_bc45__testmultiplegenomes.RAST.CDS.3183

3. 2 4 63 5 Pentahydroxycyclohexanone hydro lyase, EC 4.2.1.44
   2-Inosose → H2O + D-2,3-Diketo 4-deoxy-epi-inositol  (cytosol)
   Genes: Serratia_liquefaciens_S45_bc45__testmultiplegenomes.RAST.CDS.5068 or Serratia_liquefaciens_S45_bc45__testmultiplegenomes.RAST.CDS.2186 or Serratia_liquefaciens_S45_bc45__testmultiplegenomes.RAST.CDS.4545

4. 5 Deoxy glucuranate isomerase, EC 5.3.1.-
   5dgclur ⇌ 2-Deoxy-5-keto-D-gluconic acid  (cytosol)
   Genes: Serratia_liquefaciens_S45_bc45__testmultiplegenomes.RAST.CDS.2180

5. ATP 5 dehydro 2 deoxy D gluconate 6 phosphotransferase, EC 2.7.1.92
   ATP + 2-Deoxy-5-keto-D-gluconic acid → H+ + ADP + 2-Deoxy-5-keto-D-gluconic acid 6-phosphate  (cytosol)
   Genes: Serratia_liquefaciens_S45_bc45__testmultiplegenomes.RAST.CDS.2182

Subsystem: Inositol phosphate metabolism